# Carbon fixation in photosynthetic organisms - Bacillus sp. CRB-7
KEGG pathway bcrb00710
Organism: Bacillus sp. CRB-7
The steps and any description are KEGG's general ones. This genome's genes are matched to them by orthology.
Only part of this genome's gene assignments is listed here.
Class: Metabolism > Energy metabolism

[Reactions]
* D-Glyceraldehyde 3-phosphate <=> Glycerone phosphate (R01015, EC 5.3.1.1). Catalysed by triosephosphate isomerase (TIM): tpiA (K8M08_15390).
